One subsystem of AGORA2 Bacteroides sp 4 1 36, a genome-scale metabolic model of Bacteroides sp 4 1 36, version 2.01: 12 reactions and 13 genes.

1. adenylsuccinate lyase, EC 4.3.2.2
   N6-(1,2-Dicarboxyethyl)-AMP ⇌ AMP + Fumarate  (cytosol)
   Genes: 457393.3.peg.1947

2. adenylosuccinate lyase, EC 4.3.2.2
   (S)-2-[5-Amino-1-(5-phospho-D-ribosyl)imidazole-4-carboxamido]succinate ⇌ 5-Amino-1-(5-Phospho-D-ribosyl)imidazole-4-carboxamide + Fumarate  (cytosol)
   Genes: 457393.3.peg.1947

3. Phosphoribosylaminoimidazolecarboxamide Formyltransferase, EC 2.1.2.3
   10-Formyltetrahydrofolate + 5-Amino-1-(5-Phospho-D-ribosyl)imidazole-4-carboxamide ⇌ 5-Formamido-1-(5-phospho-D-ribosyl)imidazole-4-carboxamide + 5,6,7,8-Tetrahydrofolate  (cytosol)
   Genes: 457393.3.3434_12.peg or 457393.3.3709_12.peg

4. IMP Cyclohydrolase, EC 2.1.2.3, 3.5.4.10
   H2O + IMP ⇌ 5-Formamido-1-(5-phospho-D-ribosyl)imidazole-4-carboxamide  (cytosol)
   Genes: 457393.3.3709_12.peg

5. Glutamine Phosphoribosyldiphosphate Amidotransferase, EC 2.4.2.14
   L-glutamine + H2O + 5-Phospho-alpha-D-ribose 1-diphosphate → L-glutamate + Diphosphate + 5-Phospho-beta-D-ribosylamine  (cytosol)
   Genes: 457393.3.1677.peg or 457393.3.2332.peg

6. phosphoribosylglycinamide synthetase, EC 6.3.4.13
   ATP + Glycine + 5-Phospho-beta-D-ribosylamine → ADP + N1-(5-Phospho-D-ribosyl)glycinamide + H+ + phosphate  (cytosol)
   Genes: 457393.3.493.peg

7. phosphoribosylglycinamide formyltransferase, irreversible, EC 2.1.2.2
   10-Formyltetrahydrofolate + N1-(5-Phospho-D-ribosyl)glycinamide → N2-Formyl-N1-(5-phospho-D-ribosyl)glycinamide + H+ + 5,6,7,8-Tetrahydrofolate  (cytosol)
   Genes: 457393.3.102_3.peg or 457393.3.2376_4.peg

8. Phosphoribosylformylglycinamidine Synthase, EC 6.3.5.3
   ATP + N2-Formyl-N1-(5-phospho-D-ribosyl)glycinamide + L-glutamine + H2O → ADP + 2-(Formamido)-N1-(5-phospho-D-ribosyl)acetamidine + L-glutamate + H+ + phosphate  (cytosol)
   Genes: 457393.3.1838_5_6.peg or 457393.3.1838_5_6.peg

9. phosphoribosylaminoimidazole synthase, EC 6.3.3.1
   ATP + 2-(Formamido)-N1-(5-phospho-D-ribosyl)acetamidine → ADP + 5-amino-1-(5-phospho-D-ribosyl)imidazole + 2 H+ + phosphate  (cytosol)
   Genes: 457393.3.3305_8.peg

10. Phosphoribosylaminoimidazole carboxylase, EC 4.1.1.21
   5-amino-1-(5-phospho-D-ribosyl)imidazole + ATP + Bicarbonate → 5-amino-1-(5-phospho-D-ribosyl)imidazole-4-carboxylate + ADP + H+ + phosphate  (cytosol)
   Genes: 457393.3.662_22.peg

11. phosphoribosylaminoimidazolesuccinocarboxamide synthase, EC 6.3.2.6
   5-amino-1-(5-phospho-D-ribosyl)imidazole-4-carboxylate + L-aspartate + ATP → (S)-2-[5-Amino-1-(5-phospho-D-ribosyl)imidazole-4-carboxamido]succinate + ADP + H+ + phosphate  (cytosol)
   Genes: 457393.3.3298_10.peg

12. GAR transformylase-T, EC 2.1.2.-
   ATP + Formate + N1-(5-Phospho-D-ribosyl)glycinamide → ADP + N2-Formyl-N1-(5-phospho-D-ribosyl)glycinamide + H+ + phosphate  (cytosol)
   Genes: 457393.3.peg.2376

Subsystem: Purine synthesis